Fructose and mannose metabolism - Yersinia enterocolitica 2516-87
KEGG pathway yet00051
Organism: Yersinia enterocolitica 2516-87 (Prokaryotes > Bacteria > Enterobacteria > Yersinia)
The steps and any description are KEGG's general ones. This genome's genes are matched to them by orthology.
Class: Metabolism > Carbohydrate metabolism

GDP-Man biosynthesis, Fru-6P => GDP-Man (module M01000, complete in this genome)
(1) D-Fructose 6-phosphate <=> D-Mannose 6-phosphate. D-Mannose 6-phosphate <=> D-Fructose 6-phosphate (R00772, EC 5.3.1.8). Catalysed by mannose-6-phosphate isomerase: manA (CH48_1564), manA (CH48_3834).
(2) D-Mannose 6-phosphate <=> D-Mannose 1-phosphate (R01818, EC 5.4.2.8). Catalysed by phosphomannomutase: CH48_3095.
(3) D-Mannose 1-phosphate => GDP-mannose. GTP + D-Mannose 1-phosphate <=> Diphosphate + GDP-mannose (R00885, EC 2.7.7.13). Catalysed by mannose-1-phosphate guanylyltransferase: CH48_3094.

Further reactions
  GDP-mannose => GDP-4-dehydro-6-deoxy-D-mannose. GDP-mannose <=> GDP-4-dehydro-6-deoxy-D-mannose + H2O (R00888, EC 4.2.1.47). Catalysed by GDPmannose 4,6-dehydratase: gmd (CH48_3098).
  D-Fructose => D-Fructose 6-phosphate. ATP + D-Fructose <=> ADP + D-Fructose 6-phosphate (R00760, EC 2.7.1.4). Catalysed by fructokinase: CH48_2652, CH48_1045, CH48_1555.
  D-Fructose 6-phosphate => D-Fructose 1,6-bisphosphate. ATP + D-Fructose 6-phosphate <=> ADP + D-Fructose 1,6-bisphosphate (R00756, EC 2.7.1.11). Catalysed by 6-phosphofructokinase 1: pfkA (CH48_1772).
  D-Fructose 1,6-bisphosphate => D-Fructose 6-phosphate. D-Fructose 1,6-bisphosphate + H2O <=> D-Fructose 6-phosphate + Orthophosphate (R00762, EC 3.1.3.11). Catalysed by fructose-1,6-bisphosphatase II: glpX (CH48_1782); fructose-1,6-bisphosphatase I: CH48_1183.
  D-Fructose 1,6-bisphosphate <=> D-Glyceraldehyde 3-phosphate. D-Fructose 1,6-bisphosphate <=> Glycerone phosphate + D-Glyceraldehyde 3-phosphate (R01068, EC 4.1.2.13). Catalysed by fructose-bisphosphate aldolase, class II: fbaA (CH48_2444).
  D-Glyceraldehyde 3-phosphate <=> Glycerone phosphate (R01015, EC 5.3.1.1). Catalysed by triosephosphate isomerase (TIM): tpiA (CH48_1775).
  D-Fructose 1-phosphate <=> Glycerone phosphate + D-Glyceraldehyde (R02568, EC 4.1.2.13). Catalysed by fructose-bisphosphate aldolase, class II: fbaA.
  D-Fructose 1-phosphate => D-Fructose 1,6-bisphosphate. ATP + D-Fructose 1-phosphate <=> ADP + D-Fructose 1,6-bisphosphate (R13203, EC 2.7.1.56). Catalysed by 1-phosphofructokinase: pfkB (CH48_202).
  D-Fructose => D-Fructose 1-phosphate. Protein N(pi)-phospho-L-histidine + D-Fructose <=> Protein histidine + D-Fructose 1-phosphate (R03232, EC 2.7.1.202). Catalysed by fructose PTS system EIIBC or EIIC component: CH48_201.
  D-Mannose => D-Mannose 6-phosphate. Protein N(pi)-phospho-L-histidine + D-Mannose <=> Protein histidine + D-Mannose 6-phosphate (R02630, EC 2.7.1.191). Catalysed by mannose PTS system EIIAB component: manX (CH48_4047); mannose PTS system EIIC component: CH48_4048; mannose PTS system EIID component: CH48_4049.
  alpha-D-Glucose <=> D-Fructose (R00878, EC 5.3.1.5). Catalysed by xylose isomerase: xylA (CH48_1584).
  D-Sorbitol => Sorbitol 6-phosphate. Protein N(pi)-phospho-L-histidine + D-Sorbitol <=> Protein histidine + Sorbitol 6-phosphate (R05820, EC 2.7.1.198). Catalysed by glucitol/sorbitol PTS system EIIA component: CH48_512; glucitol/sorbitol PTS system EIIB component: srlE (CH48_511); glucitol/sorbitol PTS system EIIC component: srlA (CH48_510).
  Sorbitol 6-phosphate <=> Sorbose 1-phosphate. Sorbitol 6-phosphate + NADP+ <=> Sorbose 1-phosphate + NADPH + H+ (R03234, EC 1.1.1.-). Catalysed by L-sorbose 1-phosphate reductase: CH48_2514.
  Sorbitol 6-phosphate <=> D-Fructose 6-phosphate. Sorbitol 6-phosphate + NAD+ <=> D-Fructose 6-phosphate + NADH + H+ (R07133, EC 1.1.1.140). Catalysed by sorbitol-6-phosphate 2-dehydrogenase: srlD (CH48_513).
  L-Sorbose => Sorbose 1-phosphate. Protein N(pi)-phospho-L-histidine + L-Sorbose <=> Protein histidine + Sorbose 1-phosphate (R04076, EC 2.7.1.206). Catalysed by sorbose PTS system EIIA component: CH48_2518; sorbose PTS system EIIB component: sorB (CH48_2517); sorbose PTS system EIIC component: CH48_2516; sorbose PTS system EIID component: CH48_2515.
  D-Mannitol 1-phosphate <=> D-Fructose 6-phosphate. D-Mannitol 1-phosphate + NAD+ <=> D-Fructose 6-phosphate + NADH + H+ (R00758, EC 1.1.1.17). Catalysed by mannitol-1-phosphate 5-dehydrogenase: mtlD (CH48_1608).
  D-Mannitol 1-phosphate <=> Mannitol. D-Mannitol 1-phosphate + H2O <=> Mannitol + Orthophosphate (R02167, EC 3.1.3.22). Catalysed by mannitol-1-/sugar-/sorbitol-6-phosphatase: CH48_317; mannitol-1-/sugar-/sorbitol-6-/2-deoxyglucose-6-phosphatase: yniC (CH48_3597).
  Mannitol => D-Mannitol 1-phosphate. Protein N(pi)-phospho-L-histidine + Mannitol <=> Protein histidine + D-Mannitol 1-phosphate (R02704, EC 2.7.1.197). Catalysed by mannitol PTS system EIIA component: CH48_3241; mannitol PTS system EIICBA or EIICB component: mtlA (CH48_1609).

Modules complete in this genome
  GDP-Man biosynthesis, Fru-6P => GDP-Man (M01000)
